Model Exported from COBRA Toolbox (hongzhonglu/yeast_GEM_multi_omics_analysis): Transport [c, g]
Organism: Saccharomyces cerevisiae S288C
14 reactions and 2 genes.

reaction | equation | compartment | EC | gene rule | PMID
r_1165: GDP-mannose antiport | GDP-alpha-D-mannose (s_0743) + GMP (s_0783) -> GDP-alpha-D-mannose (s_0744) + GMP (s_0782) | cytoplasm | - | VRG4 | -
r_1803: GDP-alpha-D-mannose transport | GDP-alpha-D-mannose (s_0743) <-> GDP-alpha-D-mannose (s_0744) | cytoplasm | - | VRG4 | -
r_1801: GDP transport | GDP (s_0740) <-> GDP (s_0739) | cytoplasm | - | - | -
r_1826: H+ diffusion | H+ (s_0794) <-> H+ (s_0797) | cytoplasm | - | - | -
r_2095: water diffusion | H2O (s_0803) <-> H2O (s_0806) | cytoplasm | - | - | -
r_4051: ceramide transport | ceramide backbone (s_3721) -> ceramide backbone (s_3722) | cytoplasm | - | - | -
r_4052: inositol phosphomannosylinositol phosphoceramide transport | inositol phosphomannosylinositol phosphoceramide backbone (s_0859) -> inositol phosphomannosylinositol phosphoceramide backbone (s_3723) | cytoplasm | - | - | -
r_4053: inositol-P-ceramide transport | inositol-P-ceramide backbone (s_0892) -> inositol-P-ceramide backbone (s_3724) | cytoplasm | - | - | -
r_4054: mannosylinositol phosphorylceramide transport | mannosylinositol phosphorylceramide backbone (s_1114) -> mannosylinositol phosphorylceramide backbone (s_3725) | cytoplasm | - | - | -
r_4238: Calcium-transporting ATPase 2 (EC 3.6.3.8) (Golgi Ca(2+)-ATPase) | H2O + Ca(2+) + ATP -> H+ + phosphate + Ca(2+) + ADP | cytoplasm | - | PMR1 | -
r_4607: phosphate transport | phosphate (s_1322) <-> phosphate (s_1325) | cytoplasm | - | - | -
r_4609: UDP transport | UDP (s_1538) <-> UDP (s_1539) | cytoplasm | - | - | -
r_4611: UMP transport | UMP (s_1545) <-> UMP (s_1546) | cytoplasm | - | - | -
r_4628: UDP-N-acetyl-alpha-D-glucosamine transport | UDP-N-acetyl-alpha-D-glucosamine (s_1544) <-> UDP-N-acetyl-alpha-D-glucosamine (s_4025) | cytoplasm | - | - | -

Genes: VRG4, PMR1